One subsystem of AGORA2 Staphylococcus epidermidis NIHLM053, a genome-scale metabolic model of Staphylococcus epidermidis NIHLM053, version 2.01: 13 reactions and 6 genes.

reaction | equation | compartment | EC | gene rule | PMID
Maltodextrin glucosidase (dextrin) | Dextrin + 5 Water -> 6 D-glucose | cytosol | 3.2.1.20 | WP_002496865.1 | -
Sucrose:sucrose 1F-beta-D-fructosyltransferase | 2 Sucrose <-> 1F-beta-D-Fructosylsucrose + D-glucose | cytosol | - | WP_002497017.1 or HMPREF9988_RS08980 | -
beta-fructofuranosidase | Water + Sucrose 6-phosphate -> D-Fructose + D-Glucose 6-phosphate | cytosol | 3.2.1.26 | - | -
3 phospho D glyceroyl phosphate alpha D glucose 1 phosphate 6 phosphotransferase | 3-Phospho-D-glyceroyl phosphate + D-Glucose 1-phosphate <-> 3-Phospho-D-glycerate + Alpha-D-Glucose 1,6-bisphosphate | cytosol | - | HMPREF9988_RS09620 | -
Isomaltose 6-alpha-D-glucanohydrolase | Water + Isomaltose, Brachiose -> 2 D-glucose | cytosol | 3.2.1.10 | WP_002496865.1 | -
maltose-6-phosphate hydrolase | Water + Maltose 6-phosphate -> D-Glucose 6-phosphate + D-glucose | cytosol | 3.2.1.122 | - | -
Maltodextrin glucosidase (maltoheptaose) | Water + maltoheptaose -> D-glucose + Maltohexaose | cytosol | 3.2.1.1 | WP_002496865.1 | -
Maltodextrin glucosidase (maltohexaose) | Water + Maltohexaose -> D-glucose + maltopentaose | cytosol | 3.2.1.1 | WP_002496865.1 | -
Maltodextrin glucosidase (maltopentaose) | Water + maltopentaose -> D-glucose + Maltotetraose | cytosol | 3.2.1.1 | WP_002496865.1 | -
Maltodextrin glucosidase (maltotetraose) | Water + Maltotetraose -> D-glucose + maltotriose | cytosol | 3.2.1.1 | WP_002496865.1 | -
Maltodextrin Glucosidase (Maltotriose) | Water + maltotriose -> D-glucose + Maltose | cytosol | 3.2.1.20 | WP_002496865.1 | -
Alpha-Glucosidase | Water + Maltose -> 2 D-glucose | cytosol | 3.2.1.20 | WP_002496865.1 or HMPREF9988_RS04335 | -
maltose O-acetyltransferase | Acetyl-CoA + Maltose <-> Acetyl-maltose + Coenzyme A | cytosol | 2.3.1.79 | HMPREF9988_RS12135 | -

Subsystem: Starch and sucrose metabolism